Arnold2014_WT_Cntl_Loopless_tpt2 (HAHerrmann/FluxSamplingCol0Fum2): genome-scale metabolic model of Arabidopsis thaliana
File Arnold2014_WT_Cntl_Loopless_tpt2.xml in the GitHub repository HAHerrmann/FluxSamplingCol0Fum2.

The model has 551 reactions, 504 metabolites and 633 genes. Metabolites by compartment: chloroplast 201, cytosol 156, mitochondrion 91, peroxisome 54, lumen 1, intermembraneSpace 1.

Subsystems (reactions, genes):
- transport: 123, 0
- export: 89, 0
- nucleotide metabolism: 20, 21
- pyruvate metabolism: 19, 24
- proline synthesis: 13, 7
- photorespiration: 11, 29
- histidine synthesis: 10, 11
- IMP synthesis: 10, 12
- starch degradation: 8, 10
- glycolysis: 8, 28
- import: 8, 0
- Shikimate pathway: 7, 10
- arginine synthesis: 7, 8
- glutamate synthesis: 7, 9
- glycine synthesis: 7, 17
- lysine synthesis: 7, 11
- starch synthesis: 6, 15
- cysteine synthesis: 6, 13
- isoleucine synthesis: 6, 9
- leucine synthesis: 6, 14
- methionine synthesis: 6, 13
- tryptophan synthesis: 6, 15
- light reactions: 5, 55
- Calvin-Benson cycle: 5, 19
- tricarboxylic acid cycle: 5, 16
- pentose phosphate pathway: 5, 15
- aspartate synthesis: 5, 11
- glutamate degradation: 5, 12
- proline degradation: 5, 3
- UMP synthesis: 5, 4
- Calvin-Benson cycle, glycolysis: 4, 13
- Calvin-Benson cycle, pentose phosphate pathway: 4, 6
- sucrose synthesis: 4, 6
- gluconeogenesis, glycolysis: 4, 12
- tricarboxylic acid cycle, glyoxylate cycle: 4, 8
- oxidative phosphorylation: 4, 66
- ADN salvage: 4, 10
- sulfur assimilation: 4, 11
- leucine synthesis, valine synthesis: 4, 4
- biomass reaction: 4, 0
- sucrose synthesis, gluconeogenesis, glycolysis: 3, 10
- sucrose degradation: 3, 10
- cellulose synthesis: 3, 10
- gluconeogenesis: 3, 11
- pyruvate decarboxylation: 3, 7
- pyrophosphate recycling: 3, 9
- THF recycling: 3, 4
- nitrate assimilation: 3, 4
- alanine synthesis: 3, 4
- glutamine synthesis: 3, 7
- methionine synthesis, threonine synthesis: 3, 4
- serine synthesis: 3, 6
- GMP synthesis: 3, 5
- maintenance: 3, 0
- Exchange and demand reactions: 3, 0
- trehalose synthesis: 2, 13
- photorespiration, glycine synthesis: 2, 4
- actyl-coenzyme A synthesis: 2, 7
- fatty acid synthesis: 2, 7
- carbon fixation: 2, 14
- methionine synthesis, THF recycling: 2, 10
- phenylalanine synthesis, tyrosine synthesis: 2, 4
- AMP synthesis: 2, 4
- starch degradation, sucrose degradation: 1, 1
- sucrose synthesis, sucrose degradation, gluconeogenesis: 1, 3
- sucrose synthesis, sucrose degradation: 1, 3
- sucrose synthesis, sucrose degradation, pyrophosphate recycling: 1, 2
- pyruvate decarboxylation, tricarboxylic acid cycle: 1, 3
- tricarboxylic acid cycle, oxidative phosphorylation: 1, 12
- PRPP synthesis: 1, 4
- TRX recycling: 1, 4
- arginine synthesis, UMP synthesis: 1, 2
- arginine synthesis, IMP synthesis, AMP synthesis: 1, 1
- asparagine synthesis, lysine synthesis, methionine synthesis: 1, 3
- isoleucine synthesis, leucine synthesis, valine synthesis: 1, 2
- lysine synthesis, methionine synthesis, threonine synthesis: 1, 6
- phenylalanine synthesis: 1, 6
- serine racemization: 1, 1
- threonine synthesis: 1, 3
- tyrosine synthesis: 1, 1
- valine synthesis: 1, 3
- CTP synthesis: 1, 5
- im-/export: 1, 0

Biomass reaction Carbon limiting biomass: 0.49638 Cytidine triphosphate [cytosol] + 227.347 Starch, X+2 glucose units [chloroplast] + 42.3346 Tyrosine [cytosol] + 779.97 Malonyl-acyl-carrier-protein [chloroplast] + 59.6508 Phenylalanine [cytosol] + 103.376 Glutamate [cytosol] + 30.3798 Methionine [cytosol] + 96.8832 Proline [cytosol] + 80.5717 Isoleucine [cytosol] + 33.8494 Glucose [cytosol] + 45.7267 Glutamine [cytosol] + 14.7742 Fructose [cytosol] + 15.0859 Tryptophan [cytosol] + 2.27742 Maltose [cytosol] + 90.6841 Aspartate [cytosol] + 0.40478 Guanosine triphosphate [cytosol] + 132.782 Serine [cytosol] + 0.31189 Shikimate [chloroplast] + 77.5839 Fumarate [mitochondrion] + 92.8976 Lysine [cytosol] + 29.8197 Histidine [cytosol] + 142.422 Leucine [cytosol] + 38.112 Malate [mitochondrion] + 0.58559 Adenosine triphosphate [cytosol] + 207.461 Alanine [cytosol] + 61.8204 Asparagine [cytosol] + 125.429 Threonine [cytosol] + 1.30199 Succinate [mitochondrion] + 245.77 Glycine [cytosol] + 64.1977 Arginine [cytosol] + 0.69281 2-Deoxythymidine 5-triphosphate [cytosol] + 14.6073 Ornithine [chloroplast] + 0.15305 GABA, 4-Aminobutyrate [cytosol] + 27.9121 Cysteine [cytosol] + 1.15818 Trehalose [cytosol] + 0.40366 2-Deoxycytidine 5-triphosphate [cytosol] + 131.213 Valine [cytosol] + 0.61307 Uridine triphosphate [cytosol] + 363.883 Cellulose, 2 repeat units [cytosol] + 45.3982 Sucrose [cytosol] + 0.68091 2-Deoxyadenosine 5-triphosphate [cytosol] + 5.53164 Urea [mitochondrion] + 0.37141 2-Deoxyguanosine 5-triphosphate [cytosol] => 779.97 Acyl-carrier protein [chloroplast] + 2673.89 H+, proton [chloroplast]

Biomass reaction Nitrogen limiting biomass: 0.52628 Cytidine triphosphate [cytosol] + 335.543 Starch, X+2 glucose units [chloroplast] + 71.7365 Tyrosine [cytosol] + 826.957 Malonyl-acyl-carrier-protein [chloroplast] + 101.656 Phenylalanine [cytosol] + 176.895 Glutamate [cytosol] + 51.8182 Methionine [cytosol] + 164.003 Proline [cytosol] + 136.842 Isoleucine [cytosol] + 23.5392 Glucose [cytosol] + 84.1204 Glutamine [cytosol] + 10.6691 Fructose [cytosol] + 26.6481 Tryptophan [cytosol] + 5.37965 Maltose [cytosol] + 154.489 Aspartate [cytosol] + 0.42916 Guanosine triphosphate [cytosol] + 224.023 Serine [cytosol] + 0.19059 Shikimate [chloroplast] + 11.5874 Fumarate [mitochondrion] + 159.107 Lysine [cytosol] + 50.5994 Histidine [cytosol] + 241.743 Leucine [cytosol] + 10.8986 Malate [mitochondrion] + 0.62086 Adenosine triphosphate [cytosol] + 351.016 Alanine [cytosol] + 110.85 Asparagine [cytosol] + 204.616 Threonine [cytosol] + 1.62992 Succinate [mitochondrion] + 415.158 Glycine [cytosol] + 142.535 Arginine [cytosol] + 0.73455 2-Deoxythymidine 5-triphosphate [cytosol] + 9.64682 Ornithine [chloroplast] + 0.58323 GABA, 4-Aminobutyrate [cytosol] + 47.3624 Cysteine [cytosol] + 2.82436 Trehalose [cytosol] + 0.42798 2-Deoxycytidine 5-triphosphate [cytosol] + 222.618 Valine [cytosol] + 0.65 Uridine triphosphate [cytosol] + 363.883 Cellulose, 2 repeat units [cytosol] + 87.0151 Sucrose [cytosol] + 0.72193 2-Deoxyadenosine 5-triphosphate [cytosol] + 10.3653 Urea [mitochondrion] + 0.39378 2-Deoxyguanosine 5-triphosphate [cytosol] => 826.957 Acyl-carrier protein [chloroplast] + 5581.92 H+, proton [chloroplast]